One subsystem of Lachnoclostridium_13 (cgj-tang/MAMBO_MCMC_run), a genome-scale metabolic model of an organism or community that the file does not name: 6 reactions and 5 genes.
The model file names no subsystems; reactions are grouped by the subsystem or pathway that their identifiers have in BiGG, VMH, KEGG or MetaCyc, so a group may be only a fragment of its pathway.

1. Undecaprenyl-diphosphate phosphohydrolase, EC 3.6.1.27
   H2O + Bactoprenyl diphosphate => Phosphate + H+ + Undecaprenylphosphate  (cytosol_0)
   Genes: (kb|g.2632.peg.523) or (kb|g.2632.peg.2438)

2. UDPMurAc(oyl-L-Ala-D-gamma-Glu-L-Lys-D-Ala-D-Ala):undecaprenyl-, EC 2.7.8.13
   Undecaprenylphosphate + UDP-N-acetylmuramoyl-L-alanyl-D-glutamyl-6-carboxy-L-lysyl-D-alanyl- D-alanine <=> UMP + Undecaprenyl-diphospho-N-acetylmuramoyl-L-alanyl-D-glutamyl-meso-2-6-diaminopimeloyl-D-alanyl-D-alanine  (cytosol_0)
   Genes: kb|g.2632.peg.1479

3. UDPMurAc(oyl-L-Ala-D-gamma-Glu-L-Lys-D-Ala-D-Ala):undecaprenyl-, EC 2.7.8.13
   Undecaprenylphosphate + UDPMurAc(oyl-L-Ala-D-gamma-Glu-L-Lys-D-Ala-D-Ala) <=> UMP + MurAc(oyl-L-Ala-D-gamma-Glu-L-Lys-D-Ala-D-Ala)-diphospho- undecaprenol  (cytosol_0)
   Genes: kb|g.2632.peg.1479

4. UDP-N-acetylglucosamine-N-acetylmuramyl-(pentapeptide)pyrophosphoryl-undecaprenol N-acetylglucosamine transferase, EC 2.4.1.227
   UDP-N-acetylglucosamine + MurAc(oyl-L-Ala-D-gamma-Glu-L-Lys-D-Ala-D-Ala)-diphospho- undecaprenol <=> UDP + Undecaprenyl-diphospho-N-acetylmuramoyl-(N-acetylglucosamine)-L-alanyl-gamma-D-glutamyl-L-lysyl-D-alanyl-D-alanine  (cytosol_0)
   Genes: kb|g.2632.peg.830

5. Undecaprenyl-diphospho-N-acetylmuramoyl-(N-acetylglucosamine)-, EC 6.3.5.-
   ATP + NH3 + Undecaprenyl-diphospho-N-acetylmuramoyl-(N-acetylglucosamine)-L-alanyl-gamma-D-glutamyl-L-lysyl-D-alanyl-D-alanine => ADP + Phosphate + H+ + Undecaprenyl-diphospho-N-acetylmuramoyl-(N-acetylglucosamine)-L-alanyl-D-isoglutaminyl-L-lysyl-D-alanyl-D-alanine  (cytosol_0)
   Genes: kb|g.2632.peg.4

6. UDP-N-acetylglucosamine-N-acetylmuramyl-(pentapeptide)pyrophosphoryl-undecaprenol N-acetylglucosamine transferase, EC 2.4.1.227
   UDP-N-acetylglucosamine + Undecaprenyl-diphospho-N-acetylmuramoyl-L-alanyl-D-glutamyl-meso-2-6-diaminopimeloyl-D-alanyl-D-alanine <=> UDP + Undecaprenyl-diphospho-N-acetylmuramoyl--N-acetylglucosamine-L-ala-D-glu-meso-2-6-diaminopimeloyl-D-ala-D-ala  (cytosol_0)
   Genes: kb|g.2632.peg.830

Subsystem: Peptidoglycan biosynthesis